One subsystem of AGORA2 Staphylococcus aureus subsp aureus EMRSA16, a genome-scale metabolic model of Staphylococcus aureus subsp aureus EMRSA16, version 2.01: 22 reactions and 27 genes.

- Aminoacetaldehyde + H2O + NAD+ <-> Glycine + 2 H+ + NADH in the cytosol. aldehyde dehydrogenase (aminoacetaldehyde, nad[c]) (EC 1.2.1.3), encoded by SIAG_RS14535 or SIAG_RS15510.
- (R)-Acetoin + NAD+ -> Diacetyl + H+ + NADH in the cytosol. acetoin dehydrogenase (EC 1.1.1.5), encoded by SIAG_RS05540.
- CO2 + NADH + Succinyl-CoA -> 2-Oxoglutarate + CoA + NAD+ in the cytosol. 2-Oxogluterate synthase (EC 1.2.4.2, 1.8.1.4, 2.3.1.61), encoded by SIAG_RS11600 or SIAG_RS11595.
- D-Glyceraldehyde + H+ + NADH <-> Glycerol + NAD+ in the cytosol. alcohol dehydrogenase (glycerol) (EC 1.1.1.1), encoded by SIAG_RS05645 or SIAG_RS18265 or SIAG_RS07855.
- glycerone + Phosphoenolpyruvate -> Dihydroxyacetone phosphate + Pyruvate in the cytosol. Dihydroxyacetone phosphotransferase (EC 2.7.1.121), encoded by SIAG_RS08085 or SIAG_RS08085 or SIAG_RS08080 or SIAG_RS08075.
- D-lactate + NAD+ <-> H+ + NADH + Pyruvate in the cytosol. D-Lactate Dehydrogenase (EC 1.1.1.28), encoded by SIAG_RS17455 or SIAG_RS17620.
- CoA + Pyruvate -> Acetyl-CoA + Formate in the cytosol. pyruvate formate lyase (EC 2.3.1.54), encoded by SIAG_RS05975 or SIAG_RS05980.
- Acetaldehyde + CoA + NAD+ <-> Acetyl-CoA + H+ + NADH in the cytosol. acetaldehyde dehydrogenase (acetylating) (EC 1.2.1.10), encoded by SIAG_RS05645.
- Acetyl-CoA + Carboxybiotin-carboxyl-carrier protein -> Holocarboxylase (biotin covalent bound to Lys residue of apoC) + Malonyl-CoA in the cytosol. Acetyl-CoA:carbon-dioxide ligase (ADP-forming) (EC 6.4.1.2), encoded by SIAG_RS13265 and SIAG_RS13260.
- Acetyl-CoA + phosphate <-> Acetyl phosphate + CoA in the cytosol. phosphotransacetylase (EC 2.3.1.8), encoded by SIAG_RS07770.
- Acetate + ATP <-> Acetyl phosphate + ADP in the cytosol. acetate kinase (EC 2.7.2.1), encoded by SIAG_RS13315.
- Acetyl phosphate + H2O -> Acetate + H+ + phosphate in the cytosol. acylphosphatase (2) (EC 3.6.1.7), encoded by SIAG_RS11560.
- H2O + Pyruvate + Ubiquinone-8 -> Acetate + CO2 + Ubiquinol-8 in the cytosol. pyruvate oxidase (EC 1.2.2.2), encoded by SIAG_RS17520 or SIAG_RS17520.
- H+ + Pyruvate -> Acetaldehyde + CO2 in the cytosol. pyruvate decarboxylase (EC 4.1.1.1), encoded by SIAG_RS05840.
- H2O + (R)-S-lactoylglutathionate(1-) -> Reduced glutathione + H+ + D-lactate in the cytosol. Hydroxyacylglutathione Hydrolase (EC 3.1.2.6), encoded by SIAG_RS12550.
- 2 Ferricytochrome c + D-lactate -> 2 Ferrocytochrome C + 2 H+ + Pyruvate in the cytosol. D-Lactate dehydrogenase irreversible (EC 1.1.2.4, 1.1.2.5), encoded by SIAG_RS17455 or SIAG_RS17620.
- D-lactate + Ubiquinone-8 -> Pyruvate + Ubiquinol-8 in the cytosol. D-lactate dehydrogenase (EC 1.1.2.4), encoded by SIAG_RS17620 or SIAG_RS17455.
- H2O + (S)-lactaldehyde + NAD+ -> 2 H+ + L-lactate + NADH in the cytosol. Lactaldehyde Dehydrogenase (EC 1.2.1.22), encoded by SIAG_RS05740.
- 2 Ferricytochrome c + L-lactate -> 2 Ferrocytochrome C + 2 H+ + Pyruvate in the cytosol. L-Lactate dehydrogenase, irreversible, encoded by SIAG_RS06060 or SIAG_RS17810.
- L-lactate + Ubiquinone-8 -> Pyruvate + Ubiquinol-8 in the cytosol. L-Lactate dehydrogenase (ubiquinone) (EC 1.1.2.3), encoded by SIAG_RS06060 or SIAG_RS17810.
- L-lactate + Menaquinone 8 -> Menaquinol 8 + Pyruvate in the cytosol. L-Lactate dehydrogenase (menaquinone) (EC 1.1.2.3), encoded by SIAG_RS17810 or SIAG_RS06060.
- L-malate + NADP+ -> CO2 + NADPH + Pyruvate in the cytosol. Malic Enzyme (NADP) (EC 1.1.1.40), encoded by SIAG_RS13270.

Subsystem: Pyruvate metabolism